One subsystem of filtered-Reactions.tbl (DriesClose/Validation-PaRMMoSaHN), a genome-scale metabolic model of an organism or community that the file does not name: 4 reactions and 6 genes.

- L-Serine => Pyruvate + NH3 in the cytosol. L-serine ammonia-lyase (EC 4.3.1.19, 4.2.1.16), encoded by EABAIN_04440 and EABAIN_04445. KEGG R00220, R00223; MetaNetX MNXR104339.
- Phosphate + Propionyl-CoA <=> CoA + Propionyl phosphate in the cytosol. propanoyl-CoA:phosphate propanoyltransferase (EC 2.3.1.222), encoded by EABAIN_08950. KEGG R00921; MetaNetX MNXR102416.
- L-Threonine => NH3 + 2-Oxobutyrate in the cytosol. L-threonine ammonia-lyase (2-oxobutanoate-forming) (EC 4.3.1.19, 4.2.1.16), encoded by EABAIN_06490. KEGG R00996; MetaNetX MNXR104714.
- H+ + ATP + Isobutyrate <=> ADP + 2-Methylpropionyl phosphate in the cytosol. ATP:branched-chain-fatty-acid 1-phosphotransferase (EC 2.7.2.7, 2.7.2.1, 2.7.2.15, 2.7.2.14), encoded by EABAIN_11190 or EABAIN_11195. KEGG R04002; MetaNetX MNXR108581.

Subsystem: L-threonine degradation I